f_prausnitzii-checkpoint (TimBlokker/Metabolic_modeling): Cysteine Metabolism
Organism: an organism or community that the file does not name
4 reactions.
The model file names no subsystems; reactions are grouped by the subsystem or pathway that their identifiers have in BiGG, VMH, KEGG or MetaCyc, so a group may be only a fragment of its pathway.

reaction | equation | compartment | EC | gene rule | PMID
alanyl aminopeptidase (cys-gly) | H2O + Cys-Gly → Glycine + L-Cysteine | cytosolic | 3.4.11.1, 3.4.11.2, 3.4.11.23 | - | -
3',5'-bisphosphate nucleotidase | H2O + Adenosine 3',5'-bisphosphate → phosphate + AMP | cytosolic | 3.1.3.7, 3.1.3.97 | - | -
serine O-acetyltransferase | Acetyl-CoA + L-Serine ⇌ CoA + O-Acetyl-L-serine | cytosolic | 2.3.1.30 | - | -
cysteine synthase | Hydrogen sulfide + O-Acetyl-L-serine → H+ + Acetate + L-Cysteine | cytosolic | 2.5.1.47, 2.5.1.65 | - | -